Cardiolipin Biosynthesis CL(i-12:0/i-18:0/i-19:0/i-13:0) (SMP0053242, PW054150)

Organism: Homo sapiens
Category: Metabolite Pathway / Disease

Summary:
Cardiolipin (CL) is an important component of the inner mitochondrial membrane where it constitutes about 20% of the total lipid composition. It is essential for the optimal function of numerous enzymes that are involved in mitochondrial energy metabolism. (Wikipedia) Cardiolipin biosynthesis occurs mainly in the mitochondria, but there also exists an alternative synthesis route for CDP-diacylglycerol that takes place in the endoplasmic reticulum. This second route may supplement this pathway. All membrane-localized enzymes are coloured dark green in the image. First, dihydroxyacetone phosphate (or glycerone phosphate) from glycolysis is used by the cytosolic enzyme glycerol-3-phosphate dehydrogenase [NAD(+)] to synthesize sn-glycerol 3-phosphate. Second, the mitochondrial outer membrane enzyme glycerol-3-phosphate acyltransferase esterifies an acyl-group to the sn-1 position of sn-glycerol 3-phosphate to form 1-acyl-sn-glycerol 3-phosphate (lysophosphatidic acid or LPA). Third, the enzyme 1-acyl-sn-glycerol-3-phosphate acyltransferase converts LPA into phosphatidic acid (PA or 1,2-diacyl-sn-glycerol 3-phosphate) by esterifying an acyl-group to the sn-2 position of the glycerol backbone. PA is then transferred to the inner mitochondrial membrane to continue cardiolipin synthesis. Fourth, magnesium-dependent phosphatidate cytidylyltransferase catalyzes the conversion of PA into CDP-diacylglycerol. Fifth, CDP-diacylglycerol--glycerol-3-phosphate 3-phosphatidyltransferase synthesizes phosphatidylglycerophosphate (PGP). Sixth, phosphatidylglycerophosphatase and protein-tyrosine phosphatase dephosphorylates PGP to form phosphatidylglycerol (PG). Last, cardiolipin synthase catalyzes the synthesis of cardiolipin by transferring a phosphatidyl group from a second CDP-diacylglycerol to PG. It requires a divalent metal cation cofactor. Newly synthesized cardiolipins undergo remodeling, a process carried out by the enzyme tafazzin. A mutated tafazzin gene disrupts this post-synthetic remodeling and causes Barth syndrome (BTHS), an X-linked human disease (PMID: 16973164). BTHS patients seem to lack acyl specificity and consequently, many potential cardiolipin species can exist (PMID: 16226238).

Reactions and transport:
1. NADH + Dihydroxyacetone phosphate + Hydrogen Ion => NAD + Glycerol 3-phosphate; enzyme: Glycerol-3-phosphate dehydrogenase [NAD(+)], cytoplasmic (GPD1)
2. Isododecanoyl-CoA + Glycerol 3-phosphate => Coenzyme A + LPA(i-12:0/0:0); enzyme: Glycerol-3-phosphate acyltransferase 1, mitochondrial (GPAM)
3. LPA(i-12:0/0:0) + Isooctadecanoyl-CoA => Coenzyme A + PA(i-12:0/i-18:0); enzyme: 1-acyl-sn-glycerol-3-phosphate acyltransferase epsilon (AGPAT5)
4. Cytidine triphosphate + PA(i-12:0/i-18:0) => CDP-DG(i-12:0/i-18:0) + Pyrophosphate; enzyme: Phosphatidate cytidylyltransferase 2 (CDS2); EC 2.7.7.41
5. CDP-DG(i-12:0/i-18:0) + Glycerol 3-phosphate => Cytidine monophosphate + PGP(i-12:0/i-18:0); enzyme: CDP-diacylglycerol--glycerol-3-phosphate 3-phosphatidyltransferase, mitochondrial (PGS1); EC 2.7.8.5
6. Water + PGP(i-12:0/i-18:0) => PG(i-12:0/i-18:0) + Phosphate; enzyme: Phosphatidylglycerophosphatase and protein-tyrosine phosphatase 1 (PTPMT1)
7. CDP-DG(i-19:0/i-13:0) + PG(i-12:0/i-18:0) => Cytidine monophosphate + CL(i-12:0/i-18:0/i-19:0/i-13:0); enzyme: Cardiolipin synthase (CRLS1)

Linked pathways:
Glycolysis via Dihydroxyacetone phosphate

Proteins:
Phosphatidate cytidylyltransferase 2 (CDS2, O95674); Cardiolipin synthase (CRLS1, Q9UJA2); CDP-diacylglycerol--glycerol-3-phosphate 3-phosphatidyltransferase, mitochondrial (PGS1, Q32NB8); Glycerol-3-phosphate acyltransferase 1, mitochondrial (GPAM, Q9HCL2); Glycerol-3-phosphate dehydrogenase [NAD(+)], cytoplasmic (GPD1, P21695); Phosphatidylglycerophosphatase and protein-tyrosine phosphatase 1 (PTPMT1, Q8WUK0); 1-acyl-sn-glycerol-3-phosphate acyltransferase epsilon (AGPAT5, Q9NUQ2)

Metabolites:
CDP-DG(i-12:0/i-18:0); CDP-DG(i-19:0/i-13:0); CL(i-12:0/i-18:0/i-19:0/i-13:0); Coenzyme A; Cytidine monophosphate; Cytidine triphosphate; Dihydroxyacetone phosphate; Glycerol 3-phosphate; Hydrogen Ion; Isododecanoyl-CoA; Isooctadecanoyl-CoA; LPA(i-12:0/0:0); NAD; NADH; PA(i-12:0/i-18:0); PG(i-12:0/i-18:0); PGP(i-12:0/i-18:0); Phosphate; Pyrophosphate; Water

References:
PMID 16678169, PMID 21173190, PMID 22409430, PMID 18238778, PMID 16460752, PMID 24549054, PMID 7772607, PMID 14702039, PMID 17974005